Kiwi (AsaLap/PlantGEMs): Arachidonic acid metabolism
Organism: an organism or community that the file does not name
4 reactions and 5 genes.

- 5(S)-HPETE + 2 Glutathione -> 5(S)-HETE + Oxidized glutathione + H2O_c in the cytosol. glutathione peroxidase, putative (EC 1.11.1.9), encoded by PSS01069 or PSS20961.
- Leukotriene A4 + H2O_c -> Leukotriene B4 in the cytosol. leukotriene-A4 hydrolase-related protein (EC 3.3.2.6), encoded by PSR93045.
- Leukotriene C4 + H2O_c -> Leukotriene D4 + Glutamate in the cytosol. gamma-glutamyltranspeptidase family protein (EC 2.3.2.2), encoded by PSS01945 or PSS15547.
- 15(S)-HPETE + 2 Glutathione -> (15S)-15-Hydroxy-5,8,11-cis-13-trans-eicosatetraenoate + Oxidized glutathione + H2O_c in the cytosol. glutathione peroxidase, putative (EC 1.11.1.9), encoded by PSS01069 or PSS20961.

Genes: PSR93045, PSS01945, PSS15547, PSS01069, PSS20961